2024_论文复原_纠正版 (nk17111025-hub/ATCC23270-GEM): Cofactor and Prosthetic Group Biosynthesis
Organism: an organism or community that the file does not name
70 reactions and 63 genes.
The model file names no subsystems; reactions are grouped by the subsystem or pathway that their identifiers have in BiGG, VMH, KEGG or MetaCyc, so a group may be only a fragment of its pathway.

1. holo-[acyl-carrier protein] synthase (R_ACPS1), EC 2.7.8.7
   CoA + apoACP -> h + ACP + PAP  (cytosol)
   Genes: AFE_1404

2. 4-amino-4-deoxychorismate synthase (R_ADCS), EC 2.6.1.85
   Chorismate + L-Glutamine -> L-Glutamate + 4-amino-4-deoxychorismate  (cytosol)
   Genes: AFE_3244 and AFE_0576

3. dihydrofolate synthase (R_DHFS), EC 6.3.2.12, 6.3.2.17
   L-Glutamate + ATP + Dihydropteroate -> h + Orthophosphate + ADP + Dihydrofolate  (cytosol)
   Genes: AFE_2066

4. dihydrofolate reductase (R_DHFR), EC 1.5.1.3
   NADP + Tetrahydrofolate <-> h + NADPH + Dihydrofolate  (cytosol)

5. gamma-glutamylcysteine synthetase (R_GLUCYS), EC 6.3.2.2
   L-Glutamate + ATP + L-Cysteine -> h + Orthophosphate + ADP + gamma-Glutamylcysteine  (cytosol)
   Genes: AFE_3064

6. glutathione synthetase (R_GTHS), EC 6.3.2.3
   ATP + Glycine + gamma-Glutamylcysteine -> h + Orthophosphate + ADP + Glutathione  (cytosol)
   Genes: AFE_3063

7. Glutamyl-tRNA synthetase (R_GLUTRS), EC 6.1.1, 6.1.1.17, 6.1.1.24
   L-Glutamate + ATP + tRNA_Glu -> h + Pyrophosphate + AMP + L-Glutamyl-tRNA_Glu  (cytosol)
   Genes: AFE_2222 or AFE_0422 or AFE_0927

8. glutamyl-tRNA reductase (R_GLUTRR), EC 1.2.1.70
   h + NADPH + L-Glutamyl-tRNA_Glu -> NADP + tRNA_Glu + L-Glutamate_1-semialdehyde  (cytosol)
   Genes: AFE_2761

9. glutamate-1-semialdehyde aminotransferase (R_G1SAT), EC 5.4.3.8
   L-Glutamate_1-semialdehyde <-> 5-Aminolevulinate  (cytosol)
   Genes: AFE_3303

10. porphobilinogen synthase (R_PPBNGS), EC 4.2.1.24
   2 5-Aminolevulinate <-> h + 2 H2O + Porphobilinogen  (cytosol)
   Genes: AFE_3298

11. hydroxymethylbilane synthase (R_HMBS), EC 2.5.1.61, 4.3.1.8
   H2O + 4 Porphobilinogen <-> Hydroxymethylbilane + 4 NH4  (cytosol)
   Genes: AFE_3300

12. uroporphyrinogen-III synthase (R_UPP3S), EC 4.2.1.75
   Hydroxymethylbilane -> H2O + Uroporphyrinogen_III  (cytosol)
   Genes: AFE_3299

13. uroporphyrinogen decarboxylase (uroporphyrinogen III) (R_UPPDC1), EC 4.1.1.37
   4 h + Uroporphyrinogen_III -> 4 CO2 + Coproporphyrinogen_III  (cytosol)
   Genes: AFE_0728

14. Oxygen Independent coproporphyrinogen-III oxidase (R_CPPPGO2), EC 1.3.98.3, 1.3.99.22
   2 S-Adenosyl-L-methionine + Coproporphyrinogen_III <-> 2 CO2 + 2 L-Methionine + 2 5'-Deoxyadenosine + Protoporphyrinogen_IX  (cytosol)
   Genes: AFE_0134 or AFE_2346

15. protoporphyrinogen oxidase (aerobic) (R_PPPGO), EC 1.3.3.4
   3 O2 + Protoporphyrinogen_IX -> 3 H2O2 + Protoporphyrin_IX  (cytosol)
   Genes: AFE_0570

16. Ferrochelatase (R_FCLT), EC 4.99.1.1
   Fe2 + Protoporphyrin_IX <-> 2 h + Protoheme  (cytosol)
   Genes: AFE_0179

17. O-Phospho-4-hydroxy-L-threonine:2-oxoglutarate aminotransferase (R_OHPBAT), EC 2.6.1.52
   L-Glutamate + 2-Oxo-3-hydroxy-4-phosphobutanoate <-> 2-Oxoglutarate + O-Phospho-4-hydroxy-L-threonine  (cytosol)
   Genes: AFE_0895

18. 4-aminobenzoate synthase (R_ADCL), EC 4.1.3.38
   4-amino-4-deoxychorismate -> h + Pyruvate + 4-Aminobenzoate  (cytosol)
   Genes: AFE_1911

19. Chorismate pyruvate lyase (R_CHRPL), EC 4.1.3.40
   Chorismate <-> Pyruvate + 4-Hydroxybenzoate  (cytosol)
   Genes: AFE_0593

20. dihydropteroate synthase (R_DHPS2), EC 2.5.1.15
   7,8-Dihydropterin_pyrophosphate + 4-Aminobenzoate <-> Pyrophosphate + Dihydropteroate  (cytosol)
   Genes: AFE_2635

21. 5-amino-6-(5-phosphoribosylamino)uracil reductase (R_APRAUR), EC 1.1.1.193
   NADP + 5-Amino-6-5'-phosphoribitylaminouracil <-> h + NADPH + 5-Amino-6-5'-phosphoribosylaminouracil  (cytosol)
   Genes: AFE_0297

22. aspartate 1-decarboxylase (R_ASP1DC), EC 4.1.1.11, 4.1.1.15
   h + L-Aspartate -> CO2 + beta-Alanine  (cytosol)
   Genes: AFE_3089

23. pantothenate synthase (R_PANTS), EC 6.3.2.1
   ATP + R-Pantoate + beta-Alanine <-> h + Pyrophosphate + AMP + Pantothenate  (cytosol)
   Genes: AFE_1770

24. pantothenate kinase (R_PNTK), EC 2.7.1.33
   ATP + Pantothenate <-> h + ADP + D-4'-phosphopantothenate  (cytosol)

25. phosphopantothenate-cysteine ligase (R_PPNCL2), EC 6.3.2.5
   CTP + L-Cysteine + D-4'-phosphopantothenate <-> h + Pyrophosphate + CMP + D-4'-Phosphopantothenoyl-L-cysteine  (cytosol)
   Genes: AFE_0357

26. phosphopantothenoylcysteine decarboxylase (R_PPCDC), EC 4.1.1.36
   h + D-4'-Phosphopantothenoyl-L-cysteine <-> CO2 + Pantetheine_4'-phosphate  (cytosol)
   Genes: AFE_0357

27. L-aspartate oxidase (R_ASPO5), EC 1.5.99
   L-Aspartate + Fumarate -> h + Succinate + Iminoaspartate  (cytosol)
   Genes: AFE_1392

28. quinolinate synthase (R_QULNS), EC 2.5.1.72
   Glycerone_phosphate + Iminoaspartate <-> Orthophosphate + 2 H2O + Pyridine-2,3-dicarboxylate  (cytosol)
   Genes: AFE_0057

29. nicotinate-nucleotide diphosphorylase (carboxylating) (R_NNDPR), EC 2.4.2.19
   2 h + PRPP + Pyridine-2,3-dicarboxylate <-> CO2 + Pyrophosphate + Nicotinate_D-ribonucleotide  (cytosol)
   Genes: AFE_2206

30. L-aspartate oxidase (R_ASPO6), EC 1.4.3.16
   L-Aspartate + O2 -> h + H2O2 + Iminoaspartate  (cytosol)
   Genes: AFE_1392

31. 3,4-Dihydroxy-2-butanone-4-phosphate synthase (R_DB4PS), EC 4.1.99.12
   D-Ribulose_5-phosphate <-> h + Formate + 3,4-Dihydroxy-2-butanone_4-phosphate  (cytosol)
   Genes: AFE_1494 or AFE_0299

32. dethiobiotin synthase (R_DBTS), EC 6.3.3.3
   ATP + CO2 + 7,8-Diaminononanoate <-> 3 h + Orthophosphate + ADP + Dethiobiotin  (cytosol)
   Genes: AFE_1675 or AFE_0246

33. Biotin synthase (R_BTS5)
   2 S-Adenosyl-L-methionine + Dethiobiotin + R-SH -> h + 2 L-Methionine + Biotin + 2 5'-Deoxyadenosine + R  (cytosol)
   Genes: AFE_0259

34. 1-hydroxy-2-methyl-2-(E)-butenyl 4-diphosphate reductase (dmpp) (R_DMPPS), EC 1.17.1.2
   h + NADPH + 1-Hydroxy-2-methyl-2-butenyl_4-diphosphate -> H2O + NADP + Dimethylallyl_diphosphate  (cytosol)
   Genes: AFE_3258

35. dimethylallyltranstransferase (R_DMATT), EC 2.5.1.1
   Dimethylallyl_diphosphate + Isopentenyl_diphosphate -> Pyrophosphate + Geranyl_diphosphate  (cytosol)

36. geranyltranstransferase (R_GRTT), EC 2.5.1.10
   Isopentenyl_diphosphate + Geranyl_diphosphate -> Pyrophosphate + Farnesyl_diphosphate  (cytosol)
   Genes: AFE_1975

37. Octaprenyl pyrophosphate synthase (R_OCTDPS), EC 2.5.1.90
   5 Isopentenyl_diphosphate + Farnesyl_diphosphate -> 5 Pyrophosphate + all-trans-Octaprenyl_diphosphate  (cytosol)
   Genes: AFE_2899

38. Undecaprenyl diphosphate synthase (R_UDCPDPS), EC 2.5.1, 2.5.1.31, 2.5.1.
   h + 8 Isopentenyl_diphosphate + Farnesyl_diphosphate <-> 8 Pyrophosphate + di-trans,poly-cis-Undecaprenyl_diphosphate  (cytosol)
   Genes: AFE_1448

39. isopentenyl-diphosphate D-isomerase (R_IPDDI), EC 5.3.3.2
   Isopentenyl_diphosphate <-> Dimethylallyl_diphosphate  (cytosol)

40. dephospho-CoA kinase (R_DPCOAK), EC 2.7.1.24
   ATP + Dephospho-CoA -> h + ADP + CoA  (cytosol)
   Genes: AFE_0187

41. 2-dehydropantoate 2-reductase (R_DPR), EC 1.1.1.169
   NADP + R-Pantoate <-> h + NADPH + 2-Dehydropantoate  (cytosol)

42. 3-methyl-2-oxobutanoate hydroxymethyltransferase (R_MOHMT), EC 2.1.2.11
   H2O + 5,10-Methylenetetrahydrofolate + 3-Methyl-2-oxobutanoate <-> Tetrahydrofolate + 2-Dehydropantoate  (cytosol)
   Genes: AFE_1771

43. erythrose-4-phosphate dehydrogenase (R_E4PD), EC 1.2.1.72
   H2O + NAD + D-Erythrose_4-phosphate <-> 2 h + NADH + D-erythronate_4-phosphate  (cytosol)
   Genes: AFE_3251

44. Erythronate 4-phosphate (4per) dehydrogenase (R_PERD), EC 1.1.1.290
   NAD + D-erythronate_4-phosphate <-> h + NADH + 2-Oxo-3-hydroxy-4-phosphobutanoate  (cytosol)
   Genes: AFE_0896

45. FMN adenylyltransferase (R_FMNAT), EC 2.7.7.2
   h + ATP + FMN -> Pyrophosphate + FAD  (cytosol)
   Genes: AFE_0557

46. GTP cyclohydrolase I (R_GTPCI), EC 3.5.4.16
   H2O + GTP -> h + Formate + Dihydroneopterin_triphosphate  (cytosol)
   Genes: AFE_1973

47. Dihydroneopterin triphosphate pyrophosphatase (R_DNTPPA), EC 3.6.1.67
   H2O + Dihydroneopterin_triphosphate -> h + Pyrophosphate + Dihydroneopterin_phosphate  (cytosol)

48. Dihydroneopterin monophosphate dephosphorylase (R_DNMPPA), EC 3.6.1, 3.6.1.-
   H2O + Dihydroneopterin_phosphate -> Orthophosphate + Dihydroneopterin  (cytosol)

49. GTP cyclohydrolase II (2dhpp) (R_GTPCII2), EC 3.5.4.25
   3 H2O + GTP -> h + Formate + Pyrophosphate + 2,5-Diamino-6-hydroxy-4-5'-phosphoribosylaminopyrimidine  (cytosol)
   Genes: AFE_0299

50. hydroxyethylthiazole kinase (R_HETZK), EC 2.7.1.50
   ATP + 5-2-Hydroxyethyl-4-methylthiazole <-> h + ADP + 4-Methyl-5-2-phosphoethyl-thiazole  (cytosol)
   Genes: AFE_0523

51. thiamine-phosphate diphosphorylase (R_TMPPP), EC 2.5.1.3
   h + 2-Methyl-4-amino-5-hydroxymethylpyrimidine_diphosphate + 4-Methyl-5-2-phosphoethyl-thiazole -> Pyrophosphate + Thiamine_monophosphate  (cytosol)
   Genes: AFE_3304

52. thiamine-phosphate kinase (R_TMPK), EC 2.7.4.16
   ATP + Thiamine_monophosphate <-> ADP + Thiamine_diphosphate  (cytosol)
   Genes: AFE_0928

53. hydroxymethylpyrimidine kinase (ATP) (R_HMPK1), EC 2.7.1.49
   ATP + 4-Amino-5-hydroxymethyl-2-methylpyrimidine <-> h + ADP + 4-Amino-2-methyl-5-phosphomethylpyrimidine  (cytosol)
   Genes: AFE_3305

54. phosphomethylpyrimidine kinase (R_PMPK), EC 2.7.4.7
   ATP + 4-Amino-2-methyl-5-phosphomethylpyrimidine -> ADP + 2-Methyl-4-amino-5-hydroxymethylpyrimidine_diphosphate  (cytosol)
   Genes: AFE_3305

55. 6-hydroxymethyl-dihydropterin pyrophosphokinase (R_HPPK2), EC 2.7.6.3
   ATP + 6-Hydroxymethyl_dihydropterin -> h + AMP + 7,8-Dihydropterin_pyrophosphate  (cytosol)

56. 1-hydroxy-2-methyl-2-(E)-butenyl 4-diphosphate reductase (ipdp) (R_IPDPS), EC 1.17.1.2
   h + NADPH + 1-Hydroxy-2-methyl-2-butenyl_4-diphosphate -> H2O + NADP + Isopentenyl_diphosphate  (cytosol)
   Genes: AFE_3258

57. 2-C-methyl-D-erythritol 4-phosphate cytidylyltransferase (R_MEPCT), EC 2.7.7.60
   h + CTP + 2-C-Methyl-D-erythritol_4-phosphate -> Pyrophosphate + 4-Cytidine_5'-diphospho-2-C-methyl-D-erythritol  (cytosol)
   Genes: AFE_0370

58. 4-(cytidine 5-diphospho)-2-C-methyl-D-erythritol kinase (R_CDPMEK), EC 2.7.1.148
   ATP + 4-Cytidine_5'-diphospho-2-C-methyl-D-erythritol <-> h + ADP + 2-Phospho-4-(cytidine_5'-diphospho)-2-C-methyl-D-erythritol  (cytosol)
   Genes: AFE_2764

59. 2-C-methyl-D-erythritol 2,4-cyclodiphosphate synthase (R_MECDPS), EC 4.6.1.12
   2-Phospho-4-(cytidine_5'-diphospho)-2-C-methyl-D-erythritol -> CMP + 2-C-Methyl-D-erythritol_2,4-cyclodiphosphate  (cytosol)
   Genes: AFE_0371

60. NAD kinase (R_NADK), EC 2.7.1.23
   ATP + NAD -> h + ADP + NADP  (cytosol)
   Genes: AFE_0451

61. NADP phosphatase (R_NADPPPS), EC 3.1.3.-, 3.1.3.1, 3.1.3.2
   H2O + NADP -> Orthophosphate + NAD  (cytosol)
   Genes: AFE_0468

62. NAD synthase (nh3) (R_NADS1), EC 6.3.1.5, 6.3.5.1
   ATP + NH4 + Deamino-NAD -> h + NAD + Pyrophosphate + AMP  (cytosol)
   Genes: AFE_0428

63. Octaprenyl-hydroxybenzoate decarboxylase (R_OPHBDC), EC 4.1.1.98
   h + 3-Octaprenyl-4-hydroxybenzoate <-> CO2 + 2-Octaprenylphenol  (cytosol)
   Genes: AFE_0647 or AFE_2383

64. 2-Octaprenylphenol hydroxylase (R_OPHHX)
   O2 + 2 2-Octaprenylphenol -> 2 2-Octaprenyl-6-hydroxyphenol  (cytosol)
   Genes: AFE_0305

65. 2-octaprenyl-6-hydroxyphenol methylase (R_OHPHM), EC 2.1.1.222
   S-Adenosyl-L-methionine + 2-Octaprenyl-6-hydroxyphenol <-> h + S-Adenosyl-L-homocysteine + 2-Octaprenyl-6-methoxyphenol  (cytosol)
   Genes: AFE_1825

66. 2-octaprenyl-6-methoxyphenol hydroxylase (R_OMPHHX)
   O2 + 2-Octaprenyl-6-methoxyphenol <-> H2O + 2-octaprenyl-6-methoxy-1,4-benzoquinone  (cytosol)
   Genes: AFE_2389 or AFE_2388

67. pyridoxine 5?-phosphate synthase (R_PDX5PS)
   3-Amino-2-oxopropyl_phosphate + 1-Deoxy-D-xylulose_5-phosphate <-> h + Orthophosphate + 2 H2O + Pyridoxine_phosphate  (cytosol)
   Genes: AFE_1403

68. pyridoxamine kinase (R_PYDAMK), EC 2.7.1.35
   ATP + Pyridoxamine <-> h + ADP + Pyridoxamine_phosphate  (cytosol)

69. pyridoxamine 5-phosphate oxidase (R_PYAM5PO), EC 1.4.3.5
   H2O + O2 + Pyridoxamine_phosphate <-> Pyridoxal_phosphate + NH4 + H2O2  (cytosol)
   Genes: AFE_0628

70. sirohydrochlorin dehydrogenase (NAD) (R_SHCHD2), EC 1.3.1.76
   NAD + Precorrin_2 <-> h + NADH + Sirohydrochlorin  (cytosol)